One subsystem of AGORA2 Staphylococcus aureus M1083, a genome-scale metabolic model of Staphylococcus aureus M1083, version 2.01: 6 reactions and 6 genes.

reaction | equation | compartment | EC | gene rule | PMID
D-Fructose 1-Phosphate D-Glyceraldehyde-3-Phosphate-Lyase | D-Fructose 1-phosphate <=> Dihydroxyacetone phosphate + D-Glyceraldehyde | cytosol | 4.1.2.13 | WW3_RS13985 | -
Hexokinase (D-Mannose:ATP) | ATP + D-Mannose => ADP + proton + D-Mannose 6-phosphate | cytosol | 2.7.1.1, 2.7.1.7 | - | -
Mannose-6-Phosphate Isomerase | D-Mannose 6-phosphate <=> D-Fructose 6-phosphate | cytosol | 5.3.1.8 | WW3_RS16535 or WW3_RS14075 | -
mannitol-1-phosphate 5-dehydrogenase | D-Mannitol 1-phosphate + Nicotinamide adenine dinucleotide <=> D-Fructose 6-phosphate + proton + Nicotinamide adenine dinucleotide - reduced | cytosol | 1.1.1.17 | WW3_RS14130 | -
Phosphomannomutase | D-Mannose 1-phosphate <=> D-Mannose 6-phosphate | cytosol | 5.4.2.8 | WW3_RS15785 | -
Hexokinase (D-Fructose:ATP) | ATP + D-Fructose => ADP + D-Fructose 6-phosphate + proton | cytosol | 2.7.1.1, 2.7.1.4 | WW3_RS13670 | -

Subsystem: Fructose and mannose metabolism